One subsystem of Path2Models BMID000000140719, a genome-scale metabolic model of Halothermothrix orenii (strain H 168 / OCM 544 / DSM 9562): 8 reactions and 14 genes.
The model assigns no subsystems; reactions are grouped by the KEGG pathway of their KEGG reaction, so a group may be only a fragment of its pathway. Arrows are two-way because the pipeline did not curate directions.

1. Acetyl-CoA:carbon-dioxide ligase (ADP-forming), EC 6.4.1.2
   H(+) + malonyl-CoA(5-) + ADP + phosphate <=> acetyl-CoA(4-) + ATP + bicarbonate  (intracellular)
   Genes: Hore_03190 or Hore_03200 or Hore_06250 or Hore_06260

2. ATP:propanoate phosphotransferase, EC 2.7.2.1, 2.7.2.15
   ATP + propionate <=> propanoyl phosphate + ADP  (intracellular)
   Genes: Hore_10210

3. propanoyl-CoA:phosphate propanoyltransferase, EC 2.3.1.8, 2.3.1.n10
   CoA + propanoyl phosphate <=> propionyl-CoA(4-) + phosphate  (intracellular)
   Genes: Hore_10200

4. propanoyl-CoA:formate C-propanoyltransferase, EC 2.3.1.54
   formate + propionyl-CoA(4-) <=> CoA + 2-oxobutanoate  (intracellular)
   Genes: Hore_23170

5. 2-oxobutanoate:ferredoxin 2-oxidoreductase (CoA-propanoylating), EC 1.2.7.1, 1.2.7.2
   2 H(+) + CO(2) + 2 reduced ferredoxin + propionyl-CoA(4-) <=> CoA + 2-oxobutanoate + 2 oxidized ferredoxin  (intracellular)
   Genes: Hore_20710 or Hore_20720 or Hore_20730 or Hore_20740

6. 2-Hydroxybutyrate:NAD+ oxidoreductase, EC 1.1.1.27
   H(+) + NADH(2-) + 2-oxobutanoate <=> 2-hydroxybutyrate + NAD(+)  (intracellular)
   Genes: Hore_16140

7. beta-alanine:2-oxoglutarate aminotransferase, EC 2.6.1.19, 2.6.1.55
   3-oxopropanoate + L-glutamate <=> beta-alanine zwitterion + 2-oxoglutarate  (intracellular)
   Genes: Hore_14780 or MetaCyc_GHB1_1534_MONOMER

8. L-Alanine:3-oxopropanoate aminotransferase, EC 2.6.1.18
   3-oxopropanoate + L-alanine zwitterion <=> beta-alanine zwitterion + pyruvate  (intracellular)
   Genes: Hore_14780

Genes: Hore_03190, Hore_03200, Hore_06250, Hore_06260, Hore_10200, Hore_23170, Hore_10210, Hore_20710, Hore_20720, Hore_20730, Hore_20740, Hore_14780, MetaCyc_GHB1_1534_MONOMER, Hore_16140

Subsystem: Propanoate metabolism